Path2Models BMID000000141301: Reactions with no subsystem (part 2 of 5)
Organism: Deinococcus proteolyticus (strain ATCC 35074 / DSM 20540 / JCM 6276 / NBRC 101906 / NCIMB 13154 / VKM Ac-1939 / CCM 2703)
671 reactions and 433 genes.

reaction | equation | compartment | EC | gene rule | PMID
GTP 7,8-8,9-dihydrolase | H2O + GTP ⇌ H(+) + formate + 7,8-dihydroneopterin 3'-triphosphate(4-) | intracellular | 3.5.4.16 | MetaCyc_GCFA_71_MONOMER | -
formate:acceptor oxidoreductase | H(+) + formate + an oxidized electron acceptor ⇌ CO(2) + AH2 | intracellular | 1.1.99.33 | MetaCyc_GCFA_2212_MONOMER | -
succinate:acceptor oxidoreductase | AH2 + fumarate(2-) ⇌ succinate(2-) + an oxidized electron acceptor | intracellular | 1.3.99.1 | Deipr_0994 or Deipr_0995 or Deipr_0996 or Deipr_0997 or MetaCyc_GCFA_1024_MONOMER or MetaCyc_GCFA_1022_MONOMER | -
MNXR62680_i | AH2 + (2E)-3-[(3aS,4S,5R,7aS)-5-hydroxy-7a-methyl-1-oxo-octahydro-1H-inden-4-yl]prop-2-enoyl-CoA ⇌ 5-hydroxy-3-[(3aS,4S,5R,7aS)-7a-methyl-1,5-dioxo-octahydro-1H-inden-4-yl]propanoyl-CoA + an oxidized electron acceptor | intracellular | 1.3.99.- | MetaCyc_GCFA_1141_MONOMER | -
MNXR22342_i | H(+) + NADPH + 3-[(3aS,4S,7aS)-7a-methyl-1,5-dioxo-octahydro-1H-inden-4-yl]propanoyl-CoA ⇌ 5-hydroxy-3-[(3aS,4S,5R,7aS)-7a-methyl-1,5-dioxo-octahydro-1H-inden-4-yl]propanoyl-CoA + NADP(+) | intracellular | 1.1.1.145 | - | -
MNXR20356_i | H(+) + an oxidized flavodoxin + NADPH ⇌ a reduced flavodoxin + NADP(+) | intracellular | 1.18.1.2 | MetaCyc_GCFA_881_MONOMER | -
MNXR24363_i | H2O + dCTP(3-) + an oxidized flavodoxin ⇌ a reduced flavodoxin + CTP(3-) | intracellular | - | - | -
MNXR24364_i | H2O + an oxidized flavodoxin + dUTP(3-) ⇌ UTP (3-) + a reduced flavodoxin | intracellular | - | - | -
MNXR24366_i | H2O + dGTP(3-) + an oxidized flavodoxin ⇌ a reduced flavodoxin + GTP | intracellular | - | - | -
MNXR24365_i | H2O + dATP + an oxidized flavodoxin ⇌ ATP + a reduced flavodoxin | intracellular | - | - | -
MNXR63932_i | H(+) + a 1,2-diacylglycerol-3-phosphate + CTP(3-) ⇌ diphosphate(3-) + a CDP-2,3,4-saturated-diacylglycerol | intracellular | 2.7.7.41 | MetaCyc_GCFA_385_MONOMER | -
diphosphate phosphohydrolase | H(+) + 2 phosphate ⇌ diphosphate(3-) + H2O | intracellular | 3.6.1.1 | MetaCyc_GCFA_99_MONOMER | -
RXN66-483 | a 2-methyl branched 2,3,4-saturated fatty acid: + CoA + ATP ⇌ a 2-methyl branched 2,3,4-saturated fatty acyl-CoA: + diphosphate(3-) + AMP | intracellular | - | MetaCyc_GCFA_876_MONOMER | -
MNXR2015_i | diphosphate(3-) + AMP + linoleoyl-CoA(4-) ⇌ CoA + linoleate + ATP | intracellular | 6.2.1.3 | MetaCyc_GCFA_876_MONOMER | -
MNXR64141_i | diphosphate(3-) + AMP + a 3-methyl-branched 2,3,4-saturated fatty acyl-CoA ⇌ CoA + ATP + a 3-methyl-branched 2,3,4-saturated fatty acid | intracellular | 6.2.1.- | MetaCyc_GCFA_876_MONOMER | -
MNXR22988_i | diphosphate(3-) + AMP + acyl-CoA ⇌ CoA + ATP + oleate | intracellular | 6.2.1.3 | MetaCyc_GCFA_876_MONOMER | -
MNXR2010_i | diphosphate(3-) + AMP + oleoyl-CoA(4-) ⇌ CoA + ATP + oleate | intracellular | 6.2.1.3 | MetaCyc_GCFA_876_MONOMER | -
MNXR22237_i | H2O + an all-trans-retinyl ester ⇌ oleate + all-trans-retinol | intracellular | 3.1.1.1 | MetaCyc_GCFA_2588_MONOMER or MetaCyc_GCFA_536_MONOMER or MetaCyc_GCFA_1598_MONOMER | -
MNXR22341_i | diphosphate(3-) + AMP + 3-[(3aS,4S,7aS)-7a-methyl-1,5-dioxo-octahydro-1H-inden-4-yl]propanoyl-CoA ⇌ CoA + ATP + 9,17-dioxo-1,2,3,4,10,19-hexanorandrostan-5-oate | intracellular | 6.2.1.3 | MetaCyc_GCFA_876_MONOMER | -
MNXR55347_i | diphosphate(3-) + AMP + α-linolenoyl-CoA ⇌ CoA + ATP + alpha-linolenate | intracellular | 6.2.1.3 | MetaCyc_GCFA_876_MONOMER | -
MNXR61858_i | diphosphate(3-) + AMP + a 2,3,4-saturated fatty acyl CoA ⇌ CoA + ATP + a 2,3,4-saturated fatty acid | intracellular | 6.2.1.3 | MetaCyc_GCFA_876_MONOMER | -
MNXR64144_i | H2O + fatty aldehyde + NAD(+) ⇌ 2 H(+) + NADH(2-) + a 2,3,4-saturated fatty acid | intracellular | 1.2.1.- | - | -
MNXR22917_i | H(+) + NADH(2-) + a [2-oxoglutarate dehydrogenase E2 protein] N6-lipoyl-L-lysine ⇌ a [2-oxoglutarate dehydrogenase E2 protein] N6-dihydrolipoyl-L-lysine + NAD(+) | intracellular | 1.8.1.4 | MetaCyc_GCFA_2328_MONOMER or MetaCyc_GCFA_29_MONOMER | -
MNXR63852_i | H(+) + a [2-oxoglutarate dehydrogenase E2 protein] N6-dihydrolipoyl-L-lysine + succinyl-CoA ⇌ CoA + a [2-oxoglutarate dehydrogenase E2 protein] N6-S-succinyldihydrolipoyl-L-lysine | intracellular | 2.3.1.61 | MetaCyc_GCFA_1799_MONOMER | -
MNXR19607_i | 2 H(+) + a [2-oxoglutarate dehydrogenase E2 protein] N6-lipoyl-L-lysine + 2-oxoglutarate ⇌ a [2-oxoglutarate dehydrogenase E2 protein] N6-S-succinyldihydrolipoyl-L-lysine + CO(2) | intracellular | 1.2.4.2 | MetaCyc_GCFA_1800_MONOMER | -
MNXR24112_i | H(+) + pyruvate + a [pyruvate dehydrogenase E2 protein] N6-lipoyl-L-lysine ⇌ CO(2) + a [pyruvate dehydrogenase E2 protein] N6-S-acetyldihydrolipoyl-L-lysine | intracellular | 1.2.4.1 | MetaCyc_GCFA_1283_MONOMER or MetaCyc_GCFA_1893_MONOMER or MetaCyc_GCFA_1894_MONOMER | -
MNXR62612_i | Thiamine diphosphate + a [pyruvate dehydrogenase E2 protein] N6-S-acetyldihydrolipoyl-L-lysine ⇌ a [pyruvate dehydrogenase E2 protein] N6-lipoyl-L-lysine + 2-Hydroxyethyl-ThPP | intracellular | - | MetaCyc_GCFA_1283_MONOMER or MetaCyc_GCFA_1893_MONOMER or MetaCyc_GCFA_1894_MONOMER | -
2-Acetolactate pyruvate-lyase (carboxylating) | pyruvate + 2-Hydroxyethyl-ThPP ⇌ H(+) + 2-acetyllactate + Thiamine diphosphate | intracellular | 2.2.1.6 | Deipr_0364 or Deipr_0365 | -
MNXR63289_i | H(+) + 2-acetyllactate + an oxidized electron acceptor ⇌ CO(2) + butane-2,3-dione + AH2 | intracellular | - | - | -
MNXR62396_i | 2 H2O + chlorite + an oxidized electron acceptor ⇌ H(+) + perchlorate + AH2 | intracellular | 1.97.1.- | - | -
Chlorite:acceptor oxidoreductase | H(+) + H2O + chlorite + an oxidized electron acceptor ⇌ AH2 + chlorate | intracellular | 1.97.1.1 | - | -
MNXR62055_i | H2O + 3-demethylubiquinol-8 + an oxidized electron acceptor ⇌ 5-methoxy-2-methyl-3-octaprenylhydroquinone + AH2 + dioxygen | intracellular | 1.14.-.- | MetaCyc_GCFA_2201_MONOMER | -
MNXR36762_i | H(+) + 5-methoxy-2-methyl-3-octaprenylhydroquinone + S-adenosyl-L-homocysteine ⇌ S-adenosyl-L-methionine + 6-methoxy-2-octaprenylhydroquinone | intracellular | 2.1.1.201 | MetaCyc_GCFA_2052_MONOMER | -
MNXR36761_i | H2O + NADP(+) + 6-methoxy-2-octaprenylhydroquinone ⇌ H(+) + 2-methoxy-6-(all-trans-octaprenyl)phenol + dioxygen + NADPH | intracellular | 1.14.13.- | - | -
alkane,reduced-flavoprotein:oxygen oxidoreductase (RH-hydroxylating) | H2O + an oxidized flavoprotein + a primary alcohol ⇌ a reduced flavoprotein + A + dioxygen | intracellular | 1.14.14.1 | MetaCyc_GCFA_1161_MONOMER or MetaCyc_GCFA_1252_MONOMER or MetaCyc_GCFA_1573_MONOMER or MetaCyc_GCFA_2009_MONOMER | -
MNXR19333_i | nitroethane + dioxygen ⇌ nitrite + acetaldehyde + MNXM9214_i | intracellular | 1.13.12.16 | MetaCyc_GCFA_1725_MONOMER or MetaCyc_GCFA_1956_MONOMER | -
fluoroacetaldehyde:L-threonine aldehydetransferase | 4-fluoro-L-threonine zwitterion + acetaldehyde ⇌ L-threonine zwitterion + fluoroacetaldehyde | intracellular | 2.2.1.8 | - | -
fluoroacetaldehyde:NAD+ oxidoreductase | H2O + fluoroacetaldehyde + NAD(+) ⇌ 2 H(+) + NADH(2-) + fluoroacetate | intracellular | 1.2.1.69 | - | -
MNXR61473_i | H(+) + NADH(2-) + a [lipoyl-carrier protein] N6-lipoyl-L-lysine ⇌ a [lipoyl-carrier protein] N6-dihydrolipoyl-L-lysine + NAD(+) | intracellular | 1.8.1.4 | MetaCyc_GCFA_2328_MONOMER or MetaCyc_GCFA_29_MONOMER | -
MNXR23948_i | H(+) + NADH(2-) + a crotonyl-[acp] ⇌ a butyryl-[acp] + NAD(+) | intracellular | 1.3.1.9 | MetaCyc_GCFA_1348_MONOMER | -
MNXR37880_i | CO(2) + a 3-oxo-hexanoyl-[acp] + holo-[acyl-carrier protein] ⇌ a butyryl-[acp] + a malonyl-[acp] | intracellular | 2.3.1.41 | - | -
MNXR62017_i | H(+) + holo-[acyl-carrier protein] + malonyl-CoA ⇌ CoA + a malonyl-[acp] | intracellular | 2.3.1.39 | MetaCyc_GCFA_1846_MONOMER | -
MNXR37315_i | a 3-oxo-cis-Δ7-tetradecenoyl-[acp] + CO(2) + holo-[acyl-carrier protein] ⇌ a cis-Δ5-dodecenoyl-[acp] + a malonyl-[acp] | intracellular | 2.3.1.41 | - | -
MNXR24132_i | H(+) + a trans-Δ3-cis-Δ5-dodecenoyl-[acp] + NADPH ⇌ a cis-Δ5-dodecenoyl-[acp] + NADP(+) | intracellular | 1.3.1.10 | - | -
RXN-14050 | 1-pyrroline-3-hydroxy-5-carboxylate + NADP(+) + 2 H2O ⇌ NADPH + H(+) + 4-hydroxy-L-glutamate: C5H8NO5 | intracellular | - | MetaCyc_GCFA_1885_MONOMER | -
MNXR22990_i | H(+) + NADPH + a trans-2,trans-4-dienoyl-CoA ⇌ a trans-2-enoyl-CoA + NADP(+) | intracellular | 1.3.1.34 | MetaCyc_GCFA_18_MONOMER | -
MNXR61857_i | an oxidized electron-transfer flavoprotein + a 2,3,4-saturated fatty acyl CoA ⇌ a reduced electron-transfer flavoprotein + a trans-2-enoyl-CoA | intracellular | 1.3.8.- | MetaCyc_GCFA_2797_MONOMER or MetaCyc_GCFA_1141_MONOMER | -
MNXR63112_i | an oxidized electron-transfer flavoprotein + decanoyl-CoA ⇌ a reduced electron-transfer flavoprotein + trans-dec-2-enoyl-CoA | intracellular | 1.3.8.7 | MetaCyc_GCFA_2797_MONOMER or MetaCyc_GCFA_1141_MONOMER | -
MNXR62459_i | an oxidized electron-transfer flavoprotein + a medium-chain 2,3,4-saturated fatty acyl CoA ⇌ a reduced electron-transfer flavoprotein + a medium-chain trans-2,3-dehydroacyl-CoA | intracellular | 1.3.8.7 | MetaCyc_GCFA_2797_MONOMER or MetaCyc_GCFA_1141_MONOMER | -
MNXR63858_i | an oxidized electron-transfer flavoprotein + isovaleryl-CoA ⇌ a reduced electron-transfer flavoprotein + 3-methylcrotonyl-CoA | intracellular | 1.3.8.4 | - | -
MNXR36760_i | an oxidized electron-transfer flavoprotein + 2-methylbutanoyl-CoA ⇌ a reduced electron-transfer flavoprotein + 2-methylbut-2-enoyl-CoA | intracellular | 1.3.8.5 | - | -
MNXR20413_i | an oxidized electron-transfer flavoprotein + glutaryl-CoA(5-) ⇌ a reduced electron-transfer flavoprotein + trans-glutaconyl-CoA | intracellular | 1.3.8.- | MetaCyc_GCFA_2264_MONOMER or MetaCyc_GCFA_365_MONOMER | -
MNXR20414_i | CO(2) + crotonoyl-CoA(4-) + a reduced electron-transfer flavoprotein ⇌ an oxidized electron-transfer flavoprotein + glutaryl-CoA(5-) | intracellular | 1.3.8.6 | MetaCyc_GCFA_2264_MONOMER or MetaCyc_GCFA_365_MONOMER | -
MNXR20180_i | crotonoyl-CoA(4-) + a reduced electron-transfer flavoprotein ⇌ an oxidized electron-transfer flavoprotein + butanoyl-CoA | intracellular | 1.3.8.1 | MetaCyc_GCFA_1255_MONOMER or MetaCyc_GCFA_1482_MONOMER or MetaCyc_GCFA_1773_MONOMER or MetaCyc_GCFA_1993_MONOMER | -
MNXR62994_i | an oxidized electron-transfer flavoprotein + a short-chain 2,3,4-saturated fatty acyl CoA ⇌ a reduced electron-transfer flavoprotein + a short-chain trans-2,3-dehydroacyl-CoA | intracellular | 1.3.8.1 | MetaCyc_GCFA_1255_MONOMER or MetaCyc_GCFA_1482_MONOMER or MetaCyc_GCFA_1773_MONOMER or MetaCyc_GCFA_1993_MONOMER | -
MNXR62627_i | CoA + 3-oxohexanoyl-CoA ⇌ acetyl-CoA(4-) + butanoyl-CoA | intracellular | 2.3.1.16 | MetaCyc_GCFA_477_MONOMER | -
MNXR61851_i | CoA + acetoacetyl-CoA ⇌ 2 acetyl-CoA(4-) | intracellular | 2.3.1.9 | MetaCyc_GCFA_692_MONOMER | -
MNXR62028_i | CoA + 2-methylacetoacetyl-CoA(4-) ⇌ acetyl-CoA(4-) + propanoyl-CoA | intracellular | 2.3.1.9 | MetaCyc_GCFA_692_MONOMER | -
MNXR62082_i | phosphate + propanoyl-CoA ⇌ CoA + propanoyl phosphate | intracellular | 2.3.1.- | MetaCyc_GCFA_444_MONOMER | -
MNXR62675_i | H(+) + NADH(2-) + propanoyl-CoA ⇌ CoA + NAD(+) + propanal | intracellular | 1.2.1.- | - | -
MNXR23951_i | H(+) + NADH(2-) + a trans-Δ2-decenoyl-[acp] ⇌ a decanoyl-[acp] + NAD(+) | intracellular | 1.3.1.9 | MetaCyc_GCFA_1348_MONOMER | -
MNXR37883_i | CO(2) + a 3-oxo-dodecanoyl-[acp] + holo-[acyl-carrier protein] ⇌ a decanoyl-[acp] + a malonyl-[acp] | intracellular | 2.3.1.41 | - | -
MNXR37316_i | a 3-oxo-cis-Δ9-hexadecenoyl-[acp] + CO(2) + holo-[acyl-carrier protein] ⇌ a cis-Δ7-tetradecenoyl-[acp] + a malonyl-[acp] | intracellular | 2.3.1.41 | - | -
MNXR20967_i | H(+) + a trans-Δ3-cis-Δ7-tetradecenoyl-[acp] + NADPH ⇌ a cis-Δ7-tetradecenoyl-[acp] + NADP(+) | intracellular | 1.3.1.10 | - | -
MNXR22202_i | NADPH + a trans-2,trans-4-dienoyl-CoA ⇌ NADP(+) + a trans-3-enoyl-CoA | intracellular | 1.3.1.34 | MetaCyc_GCFA_18_MONOMER | -
MNXR22954_i | H(+) + NADP(+) + a trans-3-enoyl-CoA ⇌ a 2-trans-4-cis-dienoyl-CoA + NADPH | intracellular | 1.3.1.34 | MetaCyc_GCFA_18_MONOMER | -
MNXR20300_i | H(+) + trans-Δ2, cis-Δ4-decadienoyl-CoA + NADPH ⇌ NADP(+) + trans-dec-2-enoyl-CoA | intracellular | 1.3.1.34 | MetaCyc_GCFA_18_MONOMER | -
MNXR20971_i | H(+) + a trans-Δ3-cis-Δ9-hexadecenoyl-[acp] + NADPH ⇌ NADP(+) + a palmitoleoyl-[acp] | intracellular | 1.3.1.10 | - | -
MNXR37888_i | H2O + a palmitoleoyl-[acp] ⇌ H(+) + holo-[acyl-carrier protein] + palmitoleate | intracellular | 3.1.2.14 | - | -
MNXR64010_i | a cis,cis-delta11,29-C48:2-[acp] + a malonyl-[acp] ⇌ a cis,cis-delta13,31-3-oxo-C50:2-[acp] + CO(2) + holo-[acyl-carrier protein] | intracellular | 2.3.1.179 | MetaCyc_GCFA_1843_MONOMER | -
MNXR64011_i | H(+) + a cis,cis-delta13,31-3-oxo-C50:2-[acp] + NADPH ⇌ a cis,cis-delta13,31-3-hydroxy C50:2-[acp] + NADP(+) | intracellular | 1.1.1.100 | MetaCyc_GCFA_2276_MONOMER or MetaCyc_GCFA_2719_MONOMER or MetaCyc_GCFA_639_MONOMER or MetaCyc_GCFA_815_MONOMER or MetaCyc_GCFA_1654_MONOMER or MetaCyc_GCFA_1845_MONOMER or MetaCyc_GCFA_1917_MONOMER or MetaCyc_GCFA_1994_MONOMER | -
RXN-14014 | (S)-2,3,4,5-tetrahydrodipicolinate(2-) + NADP(+) + H2O ⇌ (4S)-4-hydroxy-2,3,4,5-tetrahydro-(2S)-dipicolinate + NADPH + H(+) | intracellular | - | MetaCyc_GCFA_1410_MONOMER | -
MNXR61626_i | H(+) + NADPH + acetoacetyl-CoA ⇌ (S)-3-hydroxybutanoyl-CoA(4-) + NADP(+) | intracellular | 1.1.1.157 | MetaCyc_GCFA_694_MONOMER | -
MNXR62429_i | H(+) + NADH(2-) + acetoacetyl-CoA ⇌ (S)-3-hydroxybutanoyl-CoA(4-) + NAD(+) | intracellular | 1.1.1.35 | MetaCyc_GCFA_475_MONOMER or MetaCyc_GCFA_1340_MONOMER | -
MNXR23954_i | H(+) + NADH(2-) + a trans hexadecenoyl-[acp] ⇌ a palmitoyl-[acp] + NAD(+) | intracellular | 1.3.1.9 | MetaCyc_GCFA_1348_MONOMER | -
MNXR37887_i | H2O + a palmitoyl-[acp] ⇌ H(+) + palmitate + holo-[acyl-carrier protein] | intracellular | 3.1.2.14 | - | -
MNXR64076_i | a cis,cis-delta15,27-C46:2-[acp] + a malonyl-[acp] ⇌ a cis,cis-delta17,29-3-oxo-C48:2-[acp] + CO(2) + holo-[acyl-carrier protein] | intracellular | 2.3.1.179 | MetaCyc_GCFA_1843_MONOMER | -
MNXR64079_i | H(+) + a cis,cis-delta17,29-3-oxo-C48:2-[acp] + NADPH ⇌ a cis,cis-delta17,29-3-hydroxyC48:2-[acp] + NADP(+) | intracellular | 1.1.1.100 | MetaCyc_GCFA_2276_MONOMER or MetaCyc_GCFA_2719_MONOMER or MetaCyc_GCFA_639_MONOMER or MetaCyc_GCFA_815_MONOMER or MetaCyc_GCFA_1654_MONOMER or MetaCyc_GCFA_1845_MONOMER or MetaCyc_GCFA_1917_MONOMER or MetaCyc_GCFA_1994_MONOMER | -
reduced-riboflavin:NADP+ oxidoreductase | 2 H(+) + riboflavin + NADPH ⇌ H(+) + reduced riboflavin + NADP(+) | intracellular | 1.5.1.30, 1.5.1.41 | MetaCyc_GCFA_2592_MONOMER | -
S-(hydroxymethyl)glutathione:NADP+ oxidoreductase | H(+) + NADPH + S-formylglutathionate(1-) ⇌ S-(hydroxymethyl)glutathione(1-) + NADP(+) | intracellular | 1.1.1.284 | MetaCyc_GCFA_2293_MONOMER | -
MNXR5632_i | H(+) + oxalatosuccinate(3-) + NADPH ⇌ D-threo-isocitrate(3-) + NADP(+) | intracellular | 1.1.1.-, 1.1.1.42 | MetaCyc_GCFA_492_MONOMER | -
MNXR444_i | H2O + cis-aconitate(3-) ⇌ D-threo-isocitrate(3-) | intracellular | 4.2.1.3 | MetaCyc_GCFA_1183_MONOMER | -
MNXR3069_i | D-threo-isocitrate(3-) + NADP(+) ⇌ CO(2) + 2-oxoglutarate + NADPH | intracellular | 1.1.1.42 | MetaCyc_GCFA_492_MONOMER | -
MNXR61606_i | 2-oxoglutarate + aromatic amino acid ⇌ L-glutamate + an aromatic oxo-acid | intracellular | 2.6.1.57 | MetaCyc_GCFA_229_MONOMER or MetaCyc_GCFA_2056_MONOMER | -
MNXR37110_i | ATP + an N10-formyl-tetrahydrofolate + L-glutamate ⇌ ADP + an N10-formyl-tetrahydrofolate + phosphate | intracellular | 6.3.2.17 | MetaCyc_GCFA_1931_MONOMER or MetaCyc_GCFA_100_MONOMER | -
MNXR22734_i | ADP + an N10-formyl-tetrahydrofolate + phosphate ⇌ a tetrahydrofolate-glutamate + ATP + formate | intracellular | 6.3.4.3 | MetaCyc_GCFA_2202_MONOMER | -
MNXR22038_i | H(+) + a reduced hydrogenase 3 + CO(2) ⇌ an oxidized hydrogenase 3 + formate | intracellular | - | MetaCyc_GCFA_2212_MONOMER | -
MNXR62576_i | 2 H(+) + a reduced hydrogenase 3 ⇌ an oxidized hydrogenase 3 + H2 | intracellular | - | - | -
glycinamide ribonucleotide transformylase | H(+) + N(2)-formyl-N(1)-(5-phospho-D-ribosyl)glycinamide(2-) + ADP + phosphate ⇌ ATP + formate + N(1)-(5-phospho-D-ribosyl)glycinamide(1-) | intracellular | 2.1.2.- | - | -
Formyl-L-methionyl peptide amidohydrolase | H2O + formyl-L-methionyl peptide ⇌ H(+) + formate + methionyl peptide | intracellular | 3.5.1.88 | MetaCyc_GCFA_1761_MONOMER | -
MNXR63351_i | 2 H(+) + H2O + dioxygen + 4-Imidazolone-5-propanoate ⇌ NH4(+) + formate + 4-oxoglutaramate | intracellular | - | - | -
MNXR22864_i | H2O + formyl-isoglutamine ⇌ formate + L-isoglutamine | intracellular | - | - | -
pyridoxal 5'-phosphate synthase (glutamine hydrolyzing) | H(+) + pyridoxal 5'-phosphate + 4 H2O + phosphate ⇌ NH4(+) + D-glyceraldehyde 3-phosphate + D-ribose 5-phosphate | intracellular | 4.3.3.6 | MetaCyc_GCFA_179_MONOMER | -
pyridoxal 5'-phosphate synthase (glutamine hydrolyzing) | H(+) + pyridoxal 5'-phosphate + 3 H2O + L-glutamate + phosphate ⇌ L-glutamine zwitterion + D-glyceraldehyde 3-phosphate + D-ribose 5-phosphate | intracellular | 4.3.3.6 | MetaCyc_GCFA_179_MONOMER | -
MNXR36807_i | 1-ammonio-1-deoxy-scyllo-inositol + 2-oxoglutaramate ⇌ L-glutamine zwitterion + 2D-2,3,5/4,6-pentahydroxycyclohexanone | intracellular | 2.6.1.50 | MetaCyc_GCFA_2124_MONOMER | -
MNXR63614_i | 2 H2O + 2 ATP + 2 L-glutamine zwitterion + cobyrinate ⇌ 3 H(+) + 2 ADP + 2 L-glutamate + 2 phosphate + cob(II)yrinic acid a,c diamide(4-) | intracellular | 6.3.5.11 | MetaCyc_GCFA_2741_MONOMER or MetaCyc_GCFA_2602_MONOMER or MetaCyc_GCFA_2661_MONOMER or MetaCyc_GCFA_2399_MONOMER or MetaCyc_GCFA_2093_MONOMER or MetaCyc_GCFA_2032_MONOMER | -
MNXR62101_i | 3 H(+) + flavin mononucleotide + 2 cob(I)yrinate a,c-diamide ⇌ FMNH2 + 2 cob(II)yrinic acid a,c diamide(4-) | intracellular | 1.16.8.1 | - | -
nitrilotriacetate,FMNH2:oxygen oxidoreductase (glyoxylate-forming) | H2O + ammoniodiacetate + flavin mononucleotide + glyoxylate ⇌ FMNH2 + dioxygen + nitrilotriacetate | intracellular | 1.14.14.10 | MetaCyc_GCFA_1065_MONOMER | -
MNXR23444_i | H(+) + NADH(2-) + FMNH2 + dioxygen ⇌ 5,6-dimethylbenzimidazole + D-erythrose 4-phosphate(2-) + unknown + NAD(+) | intracellular | 1.14.99.40 | MetaCyc_GCFA_2005_MONOMER | -
MNXR20946_i | inosine + chorismate(2-) + unknown ⇌ futalosine | intracellular | - | MetaCyc_GCFA_2000_MONOMER | -
MNXR20947_i | cyclic dehypoxanthinylfutalosinate ⇌ unknown + 1,4-dihydroxy-6-naphthoate | intracellular | - | MetaCyc_GCFA_346_MONOMER | -
MNXR23950_i | H(+) + NADH(2-) + a trans oct-2-enoyl-[acp] ⇌ an octanoyl-[acp] + NAD(+) | intracellular | 1.3.1.9 | MetaCyc_GCFA_1348_MONOMER | -
MNXR63989_i | an octanoyl-[acp] + lipoylprotein ⇌ a [lipoyl-carrier protein] N6-octanoyl-L-lysine + holo-[acyl-carrier protein] | intracellular | 2.3.1.181 | MetaCyc_GCFA_1633_MONOMER | -
MNXR63990_i | 2 5'-deoxyadenosine + 2 L-methionine zwitterion + a [lipoyl-carrier protein] N6-lipoyl-L-lysine ⇌ 2 S-adenosyl-L-methionine + a [lipoyl-carrier protein] N6-octanoyl-L-lysine + 2 hydrogen sulfide | intracellular | 2.8.1.8 | MetaCyc_GCFA_1634_MONOMER | -
MNXR62756_i | a [glycine-cleavage complex H protein] N6-octanoyl-L-lysine + lipoylprotein ⇌ a [lipoyl-carrier protein] N6-octanoyl-L-lysine + glycine cleavage system lipoyl carrier | intracellular | 2.3.1.- | - | -
MNXR63877_i | ATP + octanoate + lipoylprotein ⇌ diphosphate(3-) + AMP + a [lipoyl-carrier protein] N6-octanoyl-L-lysine | intracellular | - | - | -
MNXR62670_i | 2 H(+) + 3-oxocholest-4-en-26-oate + CoA + ATP ⇌ diphosphate(3-) + AMP + 3-oxocholest-4-en-26-oyl-CoA | intracellular | 6.2.1.3 | MetaCyc_GCFA_876_MONOMER | -
MNXR62726_i | diphosphate(3-) + AMP + eicosapentaenoyl-CoA ⇌ CoA + all-cis-5,8,11,14,17-icosapentaenoate + ATP | intracellular | 6.2.1.3 | MetaCyc_GCFA_876_MONOMER | -
GTP:GTP guanylyltransferase | 2 diphosphate(3-) + c-di-GMP(2-) ⇌ 2 GTP | intracellular | 2.7.7.65 | MetaCyc_GCFA_2582_MONOMER or MetaCyc_GCFA_2599_MONOMER or MetaCyc_GCFA_2607_MONOMER or MetaCyc_GCFA_2682_MONOMER or MetaCyc_GCFA_2086_MONOMER or MetaCyc_GCFA_2236_MONOMER or MetaCyc_GCFA_2266_MONOMER or MetaCyc_GCFA_366_MONOMER or MetaCyc_GCFA_517_MONOMER or MetaCyc_GCFA_782_MONOMER or MetaCyc_GCFA_785_MONOMER or MetaCyc_GCFA_829_MONOMER or MetaCyc_GCFA_1405_MONOMER or MetaCyc_GCFA_1406_MONOMER or MetaCyc_GCFA_1758_MONOMER | -
MNXR1994_i | caprate + CoA + ATP ⇌ diphosphate(3-) + AMP + decanoyl-CoA | intracellular | 6.2.1.3 | - | -
MNXR64149_i | diphosphate(3-) + AMP + a straight chain 2,3,4-saturated fatty acyl CoA ⇌ CoA + ATP + a straight chain 2,3,4-saturated fatty acid | intracellular | 6.2.1.- | - | -
MNXR64148_i | H2O + fatty aldehyde + NAD(+) ⇌ 2 H(+) + NADH(2-) + a straight chain 2,3,4-saturated fatty acid | intracellular | 1.2.1.- | - | -
MNXR20330_i | H(+) + NADH(2-) + a trans-2-enoyl-[acyl-carrier protein] ⇌ a 2,3,4-saturated fatty acyl-[acp] + NAD(+) | intracellular | 1.3.1.9 | MetaCyc_GCFA_1348_MONOMER | -
MNXR36837_i | CO(2) + a 3-oxoacyl-[acp] + holo-[acyl-carrier protein] ⇌ a 2,3,4-saturated fatty acyl-[acp] + a malonyl-[acp] | intracellular | 2.3.1.41 | - | -
MNXR20331_i | H(+) + a trans-2-enoyl-[acyl-carrier protein] + NADPH ⇌ NADP(+) + a 2,3,4-saturated fatty acyl-[acp] | intracellular | 1.3.1.10 | - | -
MNXR37828_i | 3 H(+) + NADP(+) + divinyl protochlorophyllide a ⇌ NADPH + 131-oxo-magnesium-protoporphyrin IX 13-monomethyl ester | intracellular | 1.14.13.- | - | -
MNXR37827_i | 3 H(+) + NADP(+) + 131-oxo-magnesium-protoporphyrin IX 13-monomethyl ester ⇌ NADPH + 131-hydroxy-magnesium-protoporphyrin IX 13-monomethyl ester | intracellular | 1.14.13.- | - | -
MNXR52397_i | H2O + NADPH + magnesium-protoporphyrin IX 13-monomethyl ester ⇌ 3 H(+) + NADP(+) + 131-hydroxy-magnesium-protoporphyrin IX 13-monomethyl ester | intracellular | 1.14.13.- | - | -
MNXR62989_i | H(+) + NADPH + 3-oxo-docosapentaenoyl-CoA ⇌ NADP(+) + 3-hydroxy-docosapentaenoyl-CoA | intracellular | 1.1.1.100 | MetaCyc_GCFA_2276_MONOMER or MetaCyc_GCFA_2719_MONOMER or MetaCyc_GCFA_639_MONOMER or MetaCyc_GCFA_815_MONOMER or MetaCyc_GCFA_1654_MONOMER or MetaCyc_GCFA_1845_MONOMER or MetaCyc_GCFA_1917_MONOMER or MetaCyc_GCFA_1994_MONOMER | -
MNXR23861_i | H(+) + NADPH + an acetoacetyl-[acp] ⇌ NADP(+) + a (R)-3-hydroxybutanoyl-[acp] | intracellular | 1.1.1.100 | MetaCyc_GCFA_2276_MONOMER or MetaCyc_GCFA_2719_MONOMER or MetaCyc_GCFA_639_MONOMER or MetaCyc_GCFA_815_MONOMER or MetaCyc_GCFA_1654_MONOMER or MetaCyc_GCFA_1845_MONOMER or MetaCyc_GCFA_1917_MONOMER or MetaCyc_GCFA_1994_MONOMER | -
MNXR20006_i | H2O + a crotonyl-[acp] ⇌ a (R)-3-hydroxybutanoyl-[acp] | intracellular | 4.2.1.59 | - | -
MNXR62733_i | H(+) + NADPH + 3-oxo-eicosatrienoyl-CoA ⇌ NADP(+) + 3-hydroxy-eicosatrienoyl-CoA | intracellular | 1.1.1.100 | MetaCyc_GCFA_2276_MONOMER or MetaCyc_GCFA_2719_MONOMER or MetaCyc_GCFA_639_MONOMER or MetaCyc_GCFA_815_MONOMER or MetaCyc_GCFA_1654_MONOMER or MetaCyc_GCFA_1845_MONOMER or MetaCyc_GCFA_1917_MONOMER or MetaCyc_GCFA_1994_MONOMER | -
MNXR64086_i | H(+) + a cis-delta17-3-oxo-C36:1-[acp] + NADPH ⇌ a cis-delta17-3-hydroxyC36:1-[acp] + NADP(+) | intracellular | 1.1.1.100 | MetaCyc_GCFA_2276_MONOMER or MetaCyc_GCFA_2719_MONOMER or MetaCyc_GCFA_639_MONOMER or MetaCyc_GCFA_815_MONOMER or MetaCyc_GCFA_1654_MONOMER or MetaCyc_GCFA_1845_MONOMER or MetaCyc_GCFA_1917_MONOMER or MetaCyc_GCFA_1994_MONOMER | -
MNXR23864_i | H(+) + NADPH + a 3-oxo-hexanoyl-[acp] ⇌ an (R)-3-hydroxyhexanoyl-[acp] + NADP(+) | intracellular | 1.1.1.100 | MetaCyc_GCFA_2276_MONOMER or MetaCyc_GCFA_2719_MONOMER or MetaCyc_GCFA_639_MONOMER or MetaCyc_GCFA_815_MONOMER or MetaCyc_GCFA_1654_MONOMER or MetaCyc_GCFA_1845_MONOMER or MetaCyc_GCFA_1917_MONOMER or MetaCyc_GCFA_1994_MONOMER | -
MNXR23865_i | H2O + a trans hex-2-enoyl-[acp] ⇌ an (R)-3-hydroxyhexanoyl-[acp] | intracellular | 4.2.1.59 | - | -
MNXR20969_i | H(+) + a 3-oxo-cis-Δ9-hexadecenoyl-[acp] + NADPH ⇌ a 3R-hydroxy cis Δ9-hexadecenoyl-[acp] + NADP(+) | intracellular | 1.1.1.100 | MetaCyc_GCFA_2276_MONOMER or MetaCyc_GCFA_2719_MONOMER or MetaCyc_GCFA_639_MONOMER or MetaCyc_GCFA_815_MONOMER or MetaCyc_GCFA_1654_MONOMER or MetaCyc_GCFA_1845_MONOMER or MetaCyc_GCFA_1917_MONOMER or MetaCyc_GCFA_1994_MONOMER | -
MNXR20970_i | a 3R-hydroxy cis Δ9-hexadecenoyl-[acp] ⇌ a trans-Δ3-cis-Δ9-hexadecenoyl-[acp] + H2O | intracellular | 4.2.1.59 | - | -
MNXR62742_i | H(+) + NADPH + a 3-oxo-docosapentaenoyl [acp] ⇌ NADP(+) + 3R-hydroxy-docosapentaenoyl [acp] | intracellular | 1.1.1.100 | MetaCyc_GCFA_2276_MONOMER or MetaCyc_GCFA_2719_MONOMER or MetaCyc_GCFA_639_MONOMER or MetaCyc_GCFA_815_MONOMER or MetaCyc_GCFA_1654_MONOMER or MetaCyc_GCFA_1845_MONOMER or MetaCyc_GCFA_1917_MONOMER or MetaCyc_GCFA_1994_MONOMER | -
MNXR64056_i | H(+) + a cis,cis-delta7,25-3-oxo-C44:2-[acp] + NADPH ⇌ a cis,cis-delta7,25-3-hydroxyC44:2-[acp] + NADP(+) | intracellular | 1.1.1.100 | MetaCyc_GCFA_2276_MONOMER or MetaCyc_GCFA_2719_MONOMER or MetaCyc_GCFA_639_MONOMER or MetaCyc_GCFA_815_MONOMER or MetaCyc_GCFA_1654_MONOMER or MetaCyc_GCFA_1845_MONOMER or MetaCyc_GCFA_1917_MONOMER or MetaCyc_GCFA_1994_MONOMER | -